Streptococcus_2 (cgj-tang/MAMBO_MCMC_run): Thiamine metabolism
Organism: an organism or community that the file does not name
3 reactions and 2 genes.
The model file names no subsystems; reactions are grouped by the subsystem or pathway that their identifiers have in BiGG, VMH, KEGG or MetaCyc, so a group may be only a fragment of its pathway.

1. ATP:4-amino-5-hydroxymethyl-2-methylpyrimidine 5-phosphotransferase, EC 2.7.1.49
   ATP + Toxopyrimidine ⇌ ADP + 4-Amino-5-phosphomethyl-2-methylpyrimidine  (cytosol_0)
   Genes: kb|g.2607.peg.972

2. ATP:4-amino-2-methyl-5-phosphomethylpyrimidine phosphotransferase, EC 2.7.4.7
   ATP + 4-Amino-5-phosphomethyl-2-methylpyrimidine ⇌ ADP + 4-Amino-2-methyl-5-diphosphomethylpyrimidine  (cytosol_0)
   Genes: kb|g.2607.peg.972

3. ATP:thiamin pyrophosphotransferase, EC 2.7.6.2
   ATP + Thiamin ⇌ AMP + TPP  (cytosol_0)
   Genes: kb|g.2607.peg.1379

Genes: kb|g.2607.peg.972, kb|g.2607.peg.1379